Geraniol degradation in Shigella flexneri 2a str. 301
Subsystem of Shigella_1 (cgj-tang/MAMBO_MCMC_run), a genome-scale metabolic model of Shigella flexneri 2a str. 301. It holds 5 reactions and 4 genes.
The model file names no subsystems; reactions are grouped by the subsystem or pathway that their identifiers have in BiGG, VMH, KEGG or MetaCyc, so a group may be only a fragment of its pathway.

- H2O + NAD + Geranial <-> NADH + 2 H+ + Geranic acid in the cytosol_0. rxn07875 (EC 1.2.1.-, 1.2.1.86), encoded by fig|198214.7.peg.4076.
- 3-Hydroxy-3-(4-methylpent-3-en-1-yl)glutaryl-CoA <-> Acetate + 7-Methyl-3-oxo-6-octenoyl-CoA in the cytosol_0. 3 hydroxy 3 4 methylpent 3 en 1 ylglutaryl CoA acetate lyase 7 methyl 3 oxooct 6 enoyl CoA forming (EC 4.1.3.26, 4.1.3.4), encoded by fig|198214.7.peg.3864.
- H2O + NAD + (R)-(+)-Citronellal <-> NADH + 2 H+ + Citronellate in the cytosol_0. rxn07876 (EC 1.2.1.-), encoded by fig|198214.7.peg.4076.
- H2O + NAD + (S)-(-)-Citronellal <-> NADH + 2 H+ + Citronellate in the cytosol_0. rxn07885 (EC 1.2.1.-), encoded by fig|198214.7.peg.4076.
- NAD + 3-Hydroxy-5-methylhex-4-enoyl-CoA <-> NADH + H+ + 5-Methyl-3-oxo-4-hexenoyl-CoA in the cytosol_0. 3-hydroxy-5-methylhex-4-enoyl-CoA:NAD+ oxidoreductase (EC 1.1.1.35), encoded by (fig|198214.7.peg.4622) or (fig|198214.7.peg.2889).